MEint2538 (celawson87/reverseEcology): Glycolysis / Gluconeogenesis
Organism: an organism or community that the file does not name
7 reactions and 9 genes.
The model file names no subsystems; reactions are grouped by the subsystem or pathway that their identifiers have in BiGG, VMH, KEGG or MetaCyc, so a group may be only a fragment of its pathway.

- 2-Phospho-D-glycerate ⇌ 3-Phosphoglycerate in the cytosol. 2-Phospho-D-glycerate 2,3-phosphomutase (EC 5.4.2.1, 5.4.2.11, 5.4.2.12), encoded by MEint2538_CDS_667.
- Pyruvate ⇌ Phosphoenolpyruvate in the cytosol. ATP:pyruvate O2-phosphotransferase (EC 2.7.1.40), encoded by MEint2538_CDS_1928.
- D-glucose-6-phosphate ⇌ beta-D-Glucose 6-phosphate in the cytosol. alpha-D-Glucose 6-phosphate ketol-isomerase (EC 5.1.3.15, 5.3.1.9), encoded by MEint2538_CDS_1699.
- beta-D-Glucose 6-phosphate ⇌ D-fructose-6-phosphate in the cytosol. beta-D-Glucose 6-phosphate ketol-isomerase (EC 5.3.1.9), encoded by MEint2538_CDS_1699.
- Glyceraldehyde3-phosphate ⇌ Glycerone-phosphate in the cytosol. D-Glyceraldehyde-3-phosphate ketol-isomerase (EC 5.3.1.1), encoded by MEint2538_CDS_1705.
- Pyruvate + TPP → 2-Hydroxyethyl-ThPP in the cytosol. pyruvate:thiamin diphosphate acetaldehydetransferase (EC 1.2.4.1, 2.2.1.6, 4.1.1.1), encoded by (MEint2538_CDS_1487 and MEint2538_CDS_1486) or MEint2538_CDS_1786 or (MEint2538_CDS_1107 and MEint2538_CDS_1106).
- Lipoamide + 2-Hydroxyethyl-ThPP ⇌ TPP + S-Acetyldihydrolipoamide in the cytosol. 2-(alpha-Hydroxyethyl)thiamine diphosphate:lipoamide (EC 1.2.4.1), encoded by MEint2538_CDS_1786 or (MEint2538_CDS_1107 and MEint2538_CDS_1106).